One subsystem of Path2Models BMID000000141410, a genome-scale metabolic model of Streptococcus mitis (strain B6): 9 reactions and 6 genes.
The model assigns no subsystems; reactions are grouped by the KEGG pathway of their KEGG reaction, so a group may be only a fragment of its pathway. Arrows are two-way because the pipeline did not curate directions.

1. ATP:pyridoxal 5'-phosphotransferase, EC 2.7.1.35
   H(+) + pyridoxamine 5'-phosphate(1-) + ADP <-> ATP + pyridoxaminium(1+)  (intracellular)
   Genes: smi_0677

2. pyridoxamine-5'-phosphate phosphohydrolase, EC 3.1.3.74
   H2O + pyridoxamine 5'-phosphate(1-) <-> pyridoxaminium(1+) + phosphate  (intracellular)
   Genes: smi_0677

3. ATP:pyridoxine 5'-phosphotransferase, EC 2.7.1.-, 2.7.1.35
   H(+) + pyridoxine 5'-phosphate(2-) + ADP <-> ATP + pyridoxine  (intracellular)
   Genes: smi_0677

4. pyridoxine-5'-phosphate phosphohydrolase, EC 3.1.3.74
   H2O + pyridoxine 5'-phosphate(2-) <-> pyridoxine + phosphate  (intracellular)
   Genes: smi_0677

5. O-Phospho-4-hydroxy-L-threonine phospho-lyase (adding water), EC 4.2.3.1
   H2O + 4-(phosphonooxy)-L-threonine <-> 4-hydroxy-L-threonine + phosphate  (intracellular)
   Genes: smi_0193

6. Pyridoxamine-5'-phosphate:2-oxoglutarate aminotransferase, EC 2.6.1.54, 4.1.3.38
   pyruvate + pyridoxamine 5'-phosphate(1-) <-> D-alanine zwitterion + pyridoxal 5'-phosphate  (intracellular)
   Genes: MetaCyc_GC91_622_MONOMER or MetaCyc_GC91_1794_MONOMER

7. Pyridoxal 5-phosphate synthase, EC 4.3.3.6
   H(+) + pyridoxal 5'-phosphate + 3 H2O + L-glutamate + phosphate <-> D-ribulose 5-phosphate(2-) + L-glutamine zwitterion + D-glyceraldehyde 3-phosphate  (intracellular)
   Genes: smi_1388 or smi_1389

8. ATP:pyridoxal 5'-phosphotransferase, EC 2.7.1.35
   H(+) + pyridoxal 5'-phosphate + ADP <-> ATP + pyridoxal  (intracellular)
   Genes: smi_0677

9. pyridoxal-5'-phosphate phosphohydrolase, EC 3.1.3.74
   pyridoxal + phosphate <-> pyridoxal 5'-phosphate + H2O  (intracellular)
   Genes: smi_0677

Genes: smi_1388, smi_1389, smi_0677, smi_0193, MetaCyc_GC91_622_MONOMER, MetaCyc_GC91_1794_MONOMER

Subsystem: Vitamin B6 metabolism